One subsystem of SRR9206394.asm1 (Gibbons-Lab/2021_microbiome_course_data), a genome-scale metabolic model of an organism or community that the file does not name: 9 reactions and 13 genes.
The model file names no subsystems; reactions are grouped by the subsystem or pathway that their identifiers have in BiGG, VMH, KEGG or MetaCyc, so a group may be only a fragment of its pathway.

reaction | equation | compartment | EC | gene rule | PMID
Alanine racemase | L-Alanine ⇌ D-Alanine | cytosol | 5.1.1.1 | k141_89_57 or k141_9_64 | -
L-alanine transaminase | 2-Oxoglutarate + L-Alanine ⇌ L-Glutamate + Pyruvate | cytosol | 2.6.1.2 | k141_34_49 or k141_74_26 or k141_99_198 | -
Aspartate transaminase | 2-Oxoglutarate + L-Aspartate ⇌ L-Glutamate + Oxaloacetate | cytosol | 2.6.1.1 | k141_34_49 or k141_71_148 or k141_99_198 | -
L-asparaginase | L-Asparagine + H2O → L-Aspartate + Ammonium | periplasm | 3.5.1.1, 3.5.1.38, 3.5.5.4 | k141_51_178 or k141_52_71 | -
L-asparaginase | L-Asparagine + H2O → L-Aspartate + Ammonium | cytosol | 3.5.1.1, 3.5.1.38, 3.5.5.4 | k141_100_245 or k141_51_178 or k141_52_71 | -
Asparagine synthase (glutamine-hydrolysing) | L-Aspartate + ATP + L-Glutamine + H2O → AMP + L-Asparagine + L-Glutamate + H+ + Diphosphate | cytosol | 6.3.5.4 | k141_100_245 or k141_51_154 | -
Asparagine synthetase | L-Aspartate + ATP + Ammonium → AMP + L-Asparagine + H+ + Diphosphate | cytosol | 6.3.1.1, 6.3.5.4 | k141_51_154 or k141_52_71 or k141_85_361 | -
L-aspartate oxidase | L-Aspartate + H2O + O2 → Hydrogen peroxide + Ammonium + Oxaloacetate | cytosol | 1.4.3.16, 1.4.3.2 | k141_23_75 | -
L-aspartase | L-Aspartate → Fumarate + Ammonium | cytosol | 4.3.1.1 | k141_52_73 | -

Subsystem: Alanine and Aspartate Metabolism